One subsystem of Phaeodactylum tricornutum CCAP 1055_GCF_000150955.2.seed (wupeng1998/PEAR), a genome-scale metabolic model of Phaeodactylum tricornutum: 17 reactions and 16 genes.
The model file names no subsystems; reactions are grouped by the subsystem or pathway that their identifiers have in BiGG, VMH, KEGG or MetaCyc, so a group may be only a fragment of its pathway.

1. ATP:shikimate 3-phosphotransferase, EC 2.7.1.71
   ATP + Shikimate => ADP + H+ + 3-phosphoshikimate  (cytosol)
   Genes: XP_002184173.1

2. Phosphoenolpyruvate:3-phosphoshikimate 5-O-(1-carboxyvinyl)-transferase, EC 2.5.1.19
   Phosphoenolpyruvate + 3-phosphoshikimate <=> Phosphate + 5-O--1-Carboxyvinyl-3-phosphoshikimate  (cytosol)
   Genes: XP_002178032.1

3. 5-O-(1-Carboxyvinyl)-3-phosphoshikimate phosphate-lyase (chorismate-forming), EC 4.2.3.5
   5-O--1-Carboxyvinyl-3-phosphoshikimate => Phosphate + Chorismate  (cytosol)
   Genes: XP_002177933.1

4. Chorismate pyruvate-lyase (amino-accepting), EC 4.1.3.27
   L-Glutamine + Chorismate => Pyruvate + L-Glutamate + H+ + Anthranilate  (cytosol)
   Genes: XP_002177062.1 and XP_002177062.1

5. N-(5-Phospho-D-ribosyl)anthranilate:pyrophosphate phosphoribosyl-transferase, EC 2.4.2.18
   Anthranilate + PRPP => PPi + H+ + N-5-phosphoribosyl-anthranilate  (cytosol)
   Genes: XP_002182062.1 or XP_002182064.1

6. N-(5-Phospho-beta-D-ribosyl)anthranilate ketol-isomerase, EC 5.3.1.24
   N-5-phosphoribosyl-anthranilate <=> 1-(2-carboxyphenylamino)-1-deoxyribulose 5-phosphate  (cytosol)
   Genes: XP_002179396.1

7. 1-(2-Carboxyphenylamino)-1-deoxy-D-ribulose-5-phosphate carboxy-lyase(cyclizing), EC 4.1.1.48
   H+ + 1-(2-carboxyphenylamino)-1-deoxyribulose 5-phosphate => H2O + CO2 + Indoleglycerol phosphate  (cytosol)
   Genes: XP_002179397.1

8. (1S,2R)-1-C-(indol-3-yl)glycerol 3-phosphate D-glyceraldehyde-3-phosphate-lyase, EC 4.1.2.8, 4.2.1.20
   Indoleglycerol phosphate <=> Glyceraldehyde3-phosphate + indol  (cytosol)
   Genes: XP_002176877.1

9. L-serine hydro-lyase (adding indole; L-tryptophan-forming), EC 4.2.1.122, 4.2.1.20
   L-Serine + indol => H2O + L-Tryptophan  (cytosol)
   Genes: XP_002176877.1

10. Chorismate pyruvatemutase, EC 5.4.99.5
   Chorismate => Prephenate  (cytosol)
   Genes: XP_002181766.1 or XP_002176231.1 or XP_002177537.1

11. Prephenate:NAD+ oxidoreductase(decarboxylating), EC 1.3.1.12
   NAD + Prephenate => NADH + CO2 + p-hydroxyphenylpyruvate  (cytosol)
   Genes: XP_002178032.1

12. prephenate hydro-lyase (decarboxylating; phenylpyruvate-forming), EC 4.2.1.51, 4.2.1.91
   H+ + Prephenate => H2O + CO2 + Phenylpyruvate  (cytosol)
   Genes: XP_002181766.1

13. chorismate pyruvate-lyase (amino-accepting; anthranilate-forming), EC 4.1.3.27
   NH3 + Chorismate => H2O + Pyruvate + H+ + Anthranilate  (cytosol)
   Genes: XP_002177062.1 and XP_002177062.1

14. Shikimate:NADP+ 3-oxidoreductase, EC 1.1.1.25, 1.1.1.282
   NADP + Shikimate <=> NADPH + H+ + 3-Dehydroshikimate  (cytosol)
   Genes: XP_002179655.1

15. Phosphoenolpyruvate:D-erythrose-4-phosphate C-(1-carboxyvinyl)transferase (phosphate hydrolysing, 2-carboxy-2-oxoethyl-forming), EC 2.5.1.54, 4.1.2.15
   H2O + Phosphoenolpyruvate + D-Erythrose4-phosphate => Phosphate + DAHP  (cytosol)
   Genes: XP_002177054.1

16. 2-Dehydro-3-deoxy-D-arabino-heptonate 7-phosphate phosphate-lyase (cyclyzing), EC 4.2.3.4
   DAHP => Phosphate + 5-Dehydroquinate  (cytosol)
   Genes: XP_002180805.1 or XP_002177202.1

17. 3-Dehydroquinate hydro-lyase, EC 4.2.1.10
   5-Dehydroquinate => H2O + 3-Dehydroshikimate  (cytosol)

Genes: XP_002176877.1, XP_002184173.1, XP_002178032.1, XP_002180805.1, XP_002177202.1, XP_002177062.1, XP_002181766.1, XP_002176231.1, XP_002177537.1, XP_002179655.1, XP_002177933.1, XP_002179396.1, XP_002182062.1, XP_002182064.1, XP_002177054.1, XP_002179397.1

Subsystem: Phenylalanine, tyrosine and tryptophan biosynthesis